choline biosynthesis III in Ectocarpus
Subsystem of phaeogem Ectocarpus sp2 MALE, a genome-scale metabolic model of Ectocarpus. It holds 3 reactions and 31 genes.

reaction | equation | compartment | EC | gene rule | PMID
2.7.7.15-RXN: CTP:choline-phosphate cytidylyltransferase | CTP + phosphocholine + H+ → CDP-choline + diphosphate | cytosol | - | (Ecto_sp2_M_contig6488_13391_1) or (Ecto_sp2_M_contig80_14999_1) | -
RXN-5781: diacylglycerol cholinephosphotransferase | a 1,2-diacyl-sn-glycerol + CDP-choline ⇌ a phosphatidylcholine + CMP + H+ | cytosol | - | (Ecto_sp2_M_contig347_8990_1) or (Ecto_sp2_M_contig7001_14003_1) or (Ecto_sp2_M_contig453_10696_1) | -
PHOSCHOL-RXN: Phospholipase D | a phosphatidylcholine + H2O → a phosphatidate + choline + H+ | cytosol | - | (predicted_E_fasciculatus_M_contig297_9761_1_vs_Ecto-sp2_M_contig4598) or (predicted_P_lacustris_contig1023_305_1_vs_Ecto-sp2_M_contig4598) or (predicted_Ecto_sp9_F_contig6140_13828_1_vs_Ecto-sp2_M_contig4598) or (predicted_A_nodosum_M_contig1485_15_2_vs_Ecto-sp2_M_contig4598) or (predicted_Ecto_sp3_F_contig10669_636_1_vs_Ecto-sp2_M_contig4598) or (predicted_Ecto_sp1_M_contig183_4293_1_vs_Ecto-sp2_M_contig4598) or (predicted_E_siliculosus_1a_M_contig27_8200_1_vs_Ecto-sp2_M_contig4598) or (predicted_D_herbacea_M_contig38_9693_1_vs_Ecto-sp2_M_contig4598) or (predicted_S_firma_M_contig1222_1934_1_vs_Ecto-sp2_M_contig4598) or (predicted_UNPIN0005CG0570_vs_Ecto-sp2_M_contig4598) or (predicted_C_linearis_contig21_5345_1_vs_Ecto-sp2_M_contig4598) or (predicted_S_fusiforme_g9271_t2_vs_Ecto-sp2_M_contig4598) or (predicted_S_dermatodea_contig3926_10461_1_vs_Ecto-sp2_M_contig4598) or (predicted_SJ08019_vs_Ecto-sp2_M_contig4598) or (predicted_S_latissima_F_contig920_16979_1_vs_Ecto-sp2_M_contig4598) or (predicted_P_fluviatile_contig51_11520_1_vs_Ecto-sp2_M_contig4598) or (predicted_S_promiscuus_M_contig22_6344_1_vs_Ecto-sp2_M_contig4598) or (predicted_P_littoralis_Contig129_19_2_vs_Ecto-sp2_M_contig4598) or (predicted_F_mitchelliae_contig2124_5480_1_vs_Ecto-sp2_M_contig4598) or (predicted_C_okamuranus_04185_vs_Ecto-sp2_M_contig4598) or (predicted_E_crouaniorum_2c_M_contig3_9055_1_vs_Ecto-sp2_M_contig4598) or (predicted_Ec_08_003110_1_vs_Ecto-sp2_M_contig4598) or (predicted_F_serratus_M_contig1111_1054_1_vs_Ecto-sp2_M_contig4598) or (predicted_S_fusiforme_g9271_t1_vs_Ecto-sp2_M_contig4598) or (predicted_E_crouaniorum_2c_M_contig5_14065_1_vs_Ecto-sp2_M_contig4598) or (predicted_Ecto_sp6_S_contig65_15390_1_vs_Ecto-sp2_M_contig4598) | -